A KEGG organism pathway
Organism: Bacillus cereus G9842 (Prokaryotes > Bacteria > Bacilli > Bacillus)
The steps and any description are KEGG's general ones. This genome's genes are matched to them by orthology.

Reactions
  L-Tryptophan => L-Formylkynurenine. L-Tryptophan + Oxygen <=> L-Formylkynurenine (R00678, EC 1.13.11.11). Catalysed by tryptophan 2,3-dioxygenase: kynA (BCG9842_B2528).
  L-Formylkynurenine => L-Kynurenine. L-Formylkynurenine + H2O <=> Formate + L-Kynurenine (R01959, EC 3.5.1.9). Catalysed by arylformamidase: kynB (BCG9842_B2527).
  3-Hydroxy-L-kynurenine => 3-Hydroxyanthranilate. 3-Hydroxy-L-kynurenine + H2O <=> 3-Hydroxyanthranilate + L-Alanine (R02668, EC 3.7.1.3). Catalysed by kynureninase: kynU (BCG9842_B2526).
  3-Hydroxyanthranilate => Cinnavalininate. 2 3-Hydroxyanthranilate + 4 Oxygen <=> Cinnavalininate + 2 Superoxide + 2 Hydrogen peroxide + 2 H+ (R02670, EC 1.11.1.6). Catalysed by catalase: katB (BCG9842_B4132), BCG9842_B4438, BCG9842_B2220, BCG9842_B0344.
  Indolepyruvate => Indole-3-acetaldehyde. Indolepyruvate <=> Indole-3-acetaldehyde + CO2 (R01974, EC 4.1.1.74). Catalysed by indolepyruvate decarboxylase: BCG9842_B2896.
  Indole-3-acetaldehyde => Indole-3-acetate. Indole-3-acetaldehyde + NAD+ + H2O <=> Indole-3-acetate + NADH + H+ (R02678, EC 1.2.1.3). Catalysed by aldehyde dehydrogenase (NAD+): dhaS (BCG9842_B1655), BCG9842_B4008, BCG9842_B2450.
  (Indol-3-yl)acetamide => Indole-3-acetate. (Indol-3-yl)acetamide + H2O <=> Indole-3-acetate + Ammonia (R03096, EC 3.5.1.4). Catalysed by amidase: BCG9842_B3418, BCG9842_B2755, BCG9842_B3247.
  L-Formylkynurenine => Formylanthranilate. L-Formylkynurenine + H2O <=> Formylanthranilate + L-Alanine (R03936, EC 3.7.1.3). Catalysed by kynureninase: kynU.
  Formylanthranilate => Anthranilate. Formylanthranilate + H2O <=> Formate + Anthranilate (R00988, EC 3.5.1.9). Catalysed by arylformamidase: kynB.
  L-Kynurenine => Anthranilate. L-Kynurenine + H2O <=> Anthranilate + L-Alanine (R00987, EC 3.7.1.3). Catalysed by kynureninase: kynU.
  3-Hydroxykynurenamine => 4,8-Dihydroxyquinoline. 3-Hydroxykynurenamine + Oxygen <=> 4,8-Dihydroxyquinoline + Ammonia + Hydrogen peroxide (R04907, EC 1.4.3.4). Catalysed by monoamine oxidase: BCG9842_B3289, BCG9842_B3414.
  2-Oxoadipate => Glutaryl-CoA. 2-Oxoadipate + CoA + NAD+ <=> Glutaryl-CoA + CO2 + NADH + H+ (R01933, EC 1.2.1.-). Catalysed by dihydrolipoyl dehydrogenase: pdhD (BCG9842_B1168), acoL (BCG9842_B2511), bfmbC (BCG9842_B0961); 2-oxoglutarate dehydrogenase E2 component (dihydrolipoamide succinyltransferase): odhB (BCG9842_B4031).
  Acetoacetyl-CoA => Acetyl-CoA. 2 Acetyl-CoA <=> CoA + Acetoacetyl-CoA (R00238, EC 2.3.1.9). Catalysed by acetyl-CoA C-acetyltransferase: BCG9842_B5485, BCG9842_B1582, BCG9842_B1109.
  5-Hydroxy-N-formylkynurenine => 5-Hydroxykynurenine. 5-Hydroxy-N-formylkynurenine + H2O <=> 5-Hydroxykynurenine + Formate (R04911, EC 3.5.1.9). Catalysed by arylformamidase: kynB.
  5-Hydroxykynurenamine => 4,6-Dihydroxyquinoline. 5-Hydroxykynurenamine + H2O + Oxygen <=> 4,6-Dihydroxyquinoline + Ammonia + Hydrogen peroxide + H2O (R04908, EC 1.4.3.4). Catalysed by monoamine oxidase: BCG9842_B3289, BCG9842_B3414.
  Serotonin => 5-Hydroxyindoleacetaldehyde. Serotonin + H2O + Oxygen <=> 5-Hydroxyindoleacetaldehyde + Ammonia + Hydrogen peroxide (R02908, EC 1.4.3.4). Catalysed by monoamine oxidase: BCG9842_B3289, BCG9842_B3414.
  5-Hydroxyindoleacetaldehyde => 5-Hydroxyindoleacetate. 5-Hydroxyindoleacetaldehyde + NAD+ + H2O <=> 5-Hydroxyindoleacetate + H+ + NADH (R04903, EC 1.2.1.3). Catalysed by aldehyde dehydrogenase (NAD+): dhaS, BCG9842_B4008, BCG9842_B2450.
  Melatonin => 6-Hydroxymelatonin. Melatonin + [Reduced NADPH---hemoprotein reductase] + Oxygen <=> 6-Hydroxymelatonin + [Oxidized NADPH---hemoprotein reductase] + H2O (R03629, EC 1.14.14.1). Catalysed by cytochrome P450 / NADPH-cytochrome P450 reductase: cypD (BCG9842_B2016).
  Tryptamine => Indole-3-acetaldehyde. Tryptamine + H2O + Oxygen <=> Indole-3-acetaldehyde + Ammonia + Hydrogen peroxide (R02173, EC 1.4.3.4). Catalysed by monoamine oxidase: BCG9842_B3289, BCG9842_B3414.

This pathway is Tryptophan metabolism - Bacillus cereus G9842.
KEGG pathway bcg00380
Class: Metabolism > Amino acid metabolism
